A KEGG organism pathway
Organism: Planococcus donghaensis (Prokaryotes > Bacteria > Bacilli > Planococcus)
The steps and any description are KEGG's general ones. This genome's genes are matched to them by orthology.

Reactions
* Catechol => 2-Hydroxymuconate semialdehyde. Catechol + Oxygen <=> 2-Hydroxymuconate semialdehyde (R00816, EC 1.13.11.2). Catalysed by catechol 2,3-dioxygenase: BCM40_14160.
* 2-Hydroxymuconate <=> gamma-Oxalocrotonate (R03966, EC 5.3.2.6). Catalysed by 4-oxalocrotonate tautomerase: BCM40_02950.
* 4-Methylcatechol => 2-Hydroxy-5-methyl-cis,cis-muconic semialdehyde. 4-Methylcatechol + Oxygen <=> 2-Hydroxy-5-methyl-cis,cis-muconic semialdehyde (R05295, EC 1.13.11.2). Catalysed by catechol 2,3-dioxygenase: BCM40_14160.
* 2-Hydroxy-5-methyl-cis,cis-muconate <=> 2-Oxo-5-methyl-cis-muconate (R05389, EC 5.3.2.6). Catalysed by 4-oxalocrotonate tautomerase: BCM40_02950.
* 2-Oxo-2,3-dihydrofuran-5-acetate => 3-Oxoadipate. 2-Oxo-2,3-dihydrofuran-5-acetate + H2O <=> 3-Oxoadipate (R02991, EC 3.1.1.24). Catalysed by 3-oxoadipate enol-lactonase: BCM40_12185.
* 2,3-Dihydroxytoluene => 2-Hydroxy-6-keto-2,4-heptadienoate. 2,3-Dihydroxytoluene + Oxygen <=> 2-Hydroxy-6-keto-2,4-heptadienoate (R04089, EC 1.13.11.2). Catalysed by catechol 2,3-dioxygenase: BCM40_14160.
* 3-Vinylcatechol => 2-Hydroxy-6-oxoocta-2,4,7-trienoate. 3-Vinylcatechol + Oxygen <=> 2-Hydroxy-6-oxoocta-2,4,7-trienoate (R05404, EC 1.13.11.2). Catalysed by catechol 2,3-dioxygenase: BCM40_14160.
* 1-Hydroxymethylnaphthalene => 1-Naphthaldehyde. 1-Hydroxymethylnaphthalene + NAD+ <=> 1-Naphthaldehyde + NADH + H+ (R06917, EC 1.1.1.1). Catalysed by S-(hydroxymethyl)glutathione dehydrogenase / alcohol dehydrogenase: BCM40_02690, BCM40_06860.
* (2-Naphthyl)methanol => 2-Naphthaldehyde. (2-Naphthyl)methanol + NAD+ <=> 2-Naphthaldehyde + NADH + H+ (R06927, EC 1.1.1.1). Catalysed by S-(hydroxymethyl)glutathione dehydrogenase / alcohol dehydrogenase: BCM40_02690, BCM40_06860.

This pathway is Degradation of aromatic compounds - Planococcus donghaensis.
KEGG pathway pdg01220
Class: Pathway map
